CDP-diacylglycerol biosynthesis II in an organism or community that the file does not name
Subsystem of GCF_000203855.3_ASM20385v3_genomic (zimmmermann-kogadeeva-group/GEMsembler), a genome-scale metabolic model of an organism or community that the file does not name. It holds 34 reactions and 2 genes.

- H+ + NADH + Glycerone-phosphate → NAD + Glycerol-3-phosphate in the cytosol. sn-Glycerol-3-phosphate:NAD+ 2-oxidoreductase (EC 1.1.1.8), encoded by NC_004567.2_690726_691721.
- H+ + NADPH + Glycerone-phosphate → NADP + Glycerol-3-phosphate in the cytosol. sn-Glycerol-3-phosphate:NADP+ 2-oxidoreductase (EC 1.1.1.94), encoded by NC_004567.2_690726_691721.
- Acyl-CoA + 2-Acyl-sn-glycerol 3-phosphate → H+ + CoA + 1,2-diacyl-sn-glycerol 3-phosphate in the cytosol. Acyl-CoA:2-acyl-sn-glycerol-3-phosphate O-acyltransferase (EC 2.3.1.51), no gene assigned.
- CTP + 1,2-diacyl-sn-glycerol 3-phosphate ⇌ PPi + H+ + CDP-diacylglycerol in the cytosol. CTP:phosphatidate cytidyltransferase (EC 2.7.7.41), encoded by NC_004567.2_1854685_1853915.
- H+ + Dodecanoyl-ACP + 1-dodecanoyl-sn-glycerol 3-phosphate → ACP + 1,2-didodecanoyl-sn-glycerol 3-phosphate in the cytosol. 1-tetradecanoyl-sn-glycerol 3-phosphate O-acyltransferase (n-C12:0) (EC 2.3.1.51), no gene assigned.
- H+ + Myristoyl-ACP + 1-tetradecanoyl-sn-glycerol 3-phosphate ⇌ ACP + 1,2-ditetradecanoyl-sn-glycerol 3-phosphate in the cytosol. 1-tetradecanoyl-sn-glycerol 3-phosphate O-acyltransferase (n-C14:0) (EC 2.3.1.51), no gene assigned.
- CTP + 1,2-ditetradecanoyl-sn-glycerol 3-phosphate → PPi + H+ + CDP-1,2-ditetradecanoylglycerol in the cytosol. CDP-diacylglycerol synthetase (n-C14:0) (EC 2.7.7.41), encoded by NC_004567.2_1854685_1853915.
- CTP + 1,2-didodecanoyl-sn-glycerol 3-phosphate → PPi + H+ + CDP-1,2-didodecanoylglycerol in the cytosol. CDP-diacylglycerol synthetase (n-C12:0) (EC 2.7.7.41), encoded by NC_004567.2_1854685_1853915.
- Tetradecenoyl-ACP + 1-tetradec-7-enoyl-sn-glycerol 3-phosphate → ACP + 1,2-ditetradec-7-enoyl-sn-glycerol 3-phosphate in the cytosol. 1-tetradec-7-enoyl-sn-glycerol 3-phosphate O-acyltransferase (n-C14:1) (EC 2.3.1.51), no gene assigned.
- CTP + 1,2-ditetradec-7-enoyl-sn-glycerol 3-phosphate → PPi + H+ + CDP-1,2-ditetradec-7-enoylglycerol in the cytosol. CDP-diacylglycerol synthetase (n-C14:1) (EC 2.7.7.41), encoded by NC_004567.2_1854685_1853915.
- Palmitoyl-ACP + 1-hexadecanoyl-sn-glycerol 3-phosphate → ACP + 1,2-dihexadecanoyl-sn-glycerol 3-phosphate in the cytosol. 1-hexadecanoyl-sn-glycerol 3-phosphate O-acyltransferase (n-C16:0) (EC 2.3.1.51), no gene assigned.
- CTP + 1,2-dihexadecanoyl-sn-glycerol 3-phosphate → PPi + H+ + CDP-1,2-dihexadecanoylglycerol in the cytosol. CDP-diacylglycerol synthetase (n-C16:0) (EC 2.7.7.41), encoded by NC_004567.2_1854685_1853915.
- Hexadecenoyl-ACP + 1-hexadec-9-enoyl-sn-glycerol 3-phosphate → ACP + 1,2-dihexadec-9-enoyl-sn-glycerol 3-phosphate in the cytosol. 1-hexadec-7-enoyl-sn-glycerol 3-phosphate O-acyltransferase (n-C16:1) (EC 2.3.1.51), no gene assigned.
- CTP + 1,2-dihexadec-9-enoyl-sn-glycerol 3-phosphate → PPi + H+ + CDP-1,2-dihexadec-9-enoylglycerol in the cytosol. CDP-diacylglycerol synthetase (n-C16:1) (EC 2.7.7.41), encoded by NC_004567.2_1854685_1853915.
- H+ + Octadecanoyl-ACP + 1-octadecanoyl-sn-glycerol 3-phosphate → ACP + 1,2-dioctadecanoyl-sn-glycerol 3-phosphate in the cytosol. 1-octadecanoyl-sn-glycerol 3-phosphate O-acyltransferase (n-C18:0) (EC 2.3.1.51), no gene assigned.
- CTP + 1,2-dioctadecanoyl-sn-glycerol 3-phosphate → PPi + H+ + CDP-1,2-dioctadecanoylglycerol in the cytosol. CDP-diacylglycerol synthetase (n-C18:0) (EC 2.7.7.41), encoded by NC_004567.2_1854685_1853915.
- Octadecenoyl-ACP + 1-octadec-11-enoyl-sn-glycerol 3-phosphate → ACP + 1,2-dioctadec-11-enoyl-sn-glycerol 3-phosphate in the cytosol. 1-octadec-7-enoyl-sn-glycerol 3-phosphate O-acyltransferase (n-C18:1) (EC 2.3.1.51), no gene assigned.
- CTP + 1,2-dioctadec-11-enoyl-sn-glycerol 3-phosphate → PPi + H+ + CDP-1,2-dioctadec-11-enoylglycerol in the cytosol. CDP-diacylglycerol synthetase (n-C18:1) (EC 2.7.7.41), encoded by NC_004567.2_1854685_1853915.
- Palmitoyl-CoA + 1-hexadecanoyl-sn-glycerol 3-phosphate → CoA + 1,2-dihexadecanoyl-sn-glycerol 3-phosphate in the cytosol. palmitoyl-1-acylglycerol-3-phosphate O-acyltransferase (EC 2.3.1.51), no gene assigned.
- H+ + Myristoyl-CoA + 1-tetradecanoyl-sn-glycerol 3-phosphate → CoA + 1,2-ditetradecanoyl-sn-glycerol 3-phosphate in the cytosol. myristoyl-1-acylglycerol-3-phosphate O-acyltransferase (EC 2.3.1.51), no gene assigned.
- H+ + strcoa + 1-octadecanoyl-sn-glycerol 3-phosphate → CoA + 1,2-dioctadecanoyl-sn-glycerol 3-phosphate in the cytosol. stearoyl-1-acylglycerol-3-phosphate O-acyltransferase (EC 2.3.1.51), no gene assigned.
- fa11coa + 1-isoheptadecanoyl-sn-glycerol 3-phosphate → H+ + CoA + 1,2-diisoheptadecanoyl-sn-glycerol 3-phosphate in the cytosol. isoheptadecanoyl-1-acylglycerol-3-phosphate O-acyltransferase (EC 2.3.1.51), no gene assigned.
- CTP + 1,2-diisoheptadecanoyl-sn-glycerol 3-phosphate ⇌ PPi + H+ + CDP-1,2-diisoheptadecanoylglycerol in the cytosol. isoheptadecanoyl-phosphatidate cytidylyltransferase (EC 2.7.7.41), encoded by NC_004567.2_1854685_1853915.
- fa12coa + 1-anteisoheptadecanoyl-sn-glycerol 3-phosphate → H+ + CoA + 1,2-dianteisoheptadecanoyl-sn-glycerol 3-phosphate in the cytosol. anteisoheptadecanoyl-1-acylglycerol-3-phosphate O-acyltransferase (EC 2.3.1.51), no gene assigned.
- CTP + 1,2-dianteisoheptadecanoyl-sn-glycerol 3-phosphate ⇌ PPi + H+ + CDP-1,2-dianteisoheptadecanoylglycerol in the cytosol. anteisoheptadecanoyl-phosphatidate cytidylyltransferase (EC 2.7.7.41), encoded by NC_004567.2_1854685_1853915.
- fa1coa + 1-isotetradecanoyl-sn-glycerol 3-phosphate → H+ + CoA + 1,2-diisotetradecanoyl-sn-glycerol 3-phosphate in the cytosol. isotetradecanoyl-1-acylglycerol-3-phosphate O-acyltransferase (EC 2.3.1.51), no gene assigned.
- CTP + 1,2-diisotetradecanoyl-sn-glycerol 3-phosphate ⇌ PPi + H+ + CDP-1,2-diisotetradecanoylglycerol in the cytosol. isotetradecanoyl-phosphatidate cytidylyltransferase (EC 2.7.7.41), encoded by NC_004567.2_1854685_1853915.
- fa3coa + 1-isopentadecanoyl-sn-glycerol 3-phosphate → H+ + CoA + 1,2-diisopentadecanoyl-sn-glycerol 3-phosphate in the cytosol. isopentadecanoyl-1-acylglycerol-3-phosphate O-acyltransferase (EC 2.3.1.51), no gene assigned.
- CTP + 1,2-diisopentadecanoyl-sn-glycerol 3-phosphate ⇌ PPi + H+ + CDP-1,2-diisopentadecanoylglycerol in the cytosol. isopentadecanoyl-phosphatidate cytidylyltransferase (EC 2.7.7.41), encoded by NC_004567.2_1854685_1853915.
- fa4coa + 1-anteisopentadecanoyl-sn-glycerol 3-phosphate → H+ + CoA + 1,2-dianteisopentadecanoyl-sn-glycerol 3-phosphate in the cytosol. anteisopentadecanoyl-1-acylglycerol-3-phosphate O-acyltransferase (EC 2.3.1.51), no gene assigned.
- CTP + 1,2-dianteisopentadecanoyl-sn-glycerol 3-phosphate ⇌ PPi + H+ + CDP-1,2-dianteisopentadecanoylglycerol in the cytosol. anteisopentadecanoyl-phosphatidate cytidylyltransferase (EC 2.7.7.41), encoded by NC_004567.2_1854685_1853915.
- fa6coa + 1-isohexadecanoyl-sn-glycerol 3-phosphate → H+ + CoA + 1,2-diisohexadecanoyl-sn-glycerol 3-phosphate in the cytosol. isohexadecanoyl-1-acylglycerol-3-phosphate O-acyltransferase (EC 2.3.1.51), no gene assigned.
- CTP + 1,2-diisohexadecanoyl-sn-glycerol 3-phosphate ⇌ PPi + H+ + CDP-1,2-diisohexadecanoylglycerol in the cytosol. isohexadecanoyl-phosphatidate cytidylyltransferase (EC 2.7.7.41), encoded by NC_004567.2_1854685_1853915.
- CTP + 2-O-(3’-hydroxy)geranyl-3-O-geranyl-sn-glycerol → PPi + CDP-2-O-(3’-hydroxy)geranyl-3-O-geranyl-sn-glycerol in the cytosol. CDP-2-O-(3'-hydroxy)geranyl-3-O-geranyl-sn-glycerol synthase (EC 2.7.7.41), encoded by NC_004567.2_1854685_1853915.